KBase model GCF_001514455.1: Peptidoglycan biosynthesis
Organism: Serratia fonticola
7 reactions and 4 genes.
The model file names no subsystems; reactions are grouped by the subsystem or pathway that their identifiers have in BiGG, VMH, KEGG or MetaCyc, so a group may be only a fragment of its pathway.

1. Undecaprenyl-diphosphate phosphohydrolase (rxn03901_c0), EC 3.6.1.27
   H2O + Bactoprenyl diphosphate → Phosphate + 2 H+ + Undecaprenylphosphate  (cytosol)
   Genes: AV650_RS26495

2. UDPMurAc(oyl-L-Ala-D-gamma-Glu-L-Lys-D-Ala-D-Ala):undecaprenyl-phosphate phospho-N-acetylmuramoyl-pentapeptide-transferase (rxn03903_c0), EC 2.7.8.13
   Undecaprenylphosphate + UDPMurAc(oyl-L-Ala-D-gamma-Glu-L-Lys-D-Ala-D-Ala) ⇌ UMP + MurAc(oyl-L-Ala-D-gamma-Glu-L-Lys-D-Ala-D-Ala)-diphospho- undecaprenol  (cytosol)
   Genes: AV650_RS07605

3. UDP-N-acetylmuramoyl-L-alanyl-gamma-D-glutamyl-meso-2,6-diaminopimeloyl-D-alanyl-D-alanine:undecaprenyl-phosphate phospho-N-acetylmuramoyl-pentapeptide-transferase (rxn03904_c0), EC 2.7.8.13
   Undecaprenylphosphate + UDP-N-acetylmuramoyl-L-alanyl-D-glutamyl-6-carboxy-L-lysyl-D-alanyl- D-alanine ⇌ UMP + Undecaprenyl-diphospho-N-acetylmuramoyl-L-alanyl-D-glutamyl-meso-2-6-diaminopimeloyl-D-alanyl-D-alanine  (cytosol)
   Genes: AV650_RS07605

4. UDP-N-acetyl-D-glucosamine:undecaprenyl-diphospho-N-acetylmuramoyl-L-alanyl-gamma-D-glutamyl-meso-2,6-diaminopimeloyl-D-alanyl-D-alanine 4-beta-N-acetylglucosaminlytransferase (rxn03408_c0), EC 2.4.1.227
   UDP-N-acetylglucosamine + Undecaprenyl-diphospho-N-acetylmuramoyl-L-alanyl-D-glutamyl-meso-2-6-diaminopimeloyl-D-alanyl-D-alanine ⇌ UDP + Undecaprenyl-diphospho-N-acetylmuramoyl--N-acetylglucosamine-L-ala-D-glu-meso-2-6-diaminopimeloyl-D-ala-D-ala  (cytosol)
   Genes: AV650_RS07620

5. Undecaprenyl-diphospho-N-acetylmuramoyl-(N-acetylglucosamine)- (rxn03409_c0), EC 6.3.1.2
   ATP + NH3 + Undecaprenyl-diphospho-N-acetylmuramoyl--N-acetylglucosamine-L-ala-D-glu-meso-2-6-diaminopimeloyl-D-ala-D-ala → ADP + Phosphate + H+ + Undecaprenyl-diphospho-N-acetylmuramoyl-(N-acetylglucosamine)-L-alanyl-D-glutaminyl-meso-2,6-diaminopimeloyl-D-alanyl-D-alanine  (cytosol)
   Genes: AV650_RS03230

6. UDP-N-acetyl-D-glucosamine:N-acetyl-alpha-D-muramyl(oyl-L-Ala-gamma-D-Glu-L-Lys-D-Ala-D-Ala)-diphosphoundecaprenol 4-beta-N-acetylglucosaminlytransferase (rxn03933_c0), EC 2.4.1.227
   UDP-N-acetylglucosamine + MurAc(oyl-L-Ala-D-gamma-Glu-L-Lys-D-Ala-D-Ala)-diphospho- undecaprenol ⇌ UDP + Undecaprenyl-diphospho-N-acetylmuramoyl-(N-acetylglucosamine)-L-alanyl-gamma-D-glutamyl-L-lysyl-D-alanyl-D-alanine  (cytosol)
   Genes: AV650_RS07620

7. Undecaprenyl-diphospho-N-acetylmuramoyl-(N-acetylglucosamine)-L-alanyl-gamma-D-glutamyl-L-lysyl-D-alanyl-D-alanine:ammonia ligase (ADP-forming) (rxn03407_c0), EC 6.3.5.-
   ATP + NH3 + Undecaprenyl-diphospho-N-acetylmuramoyl-(N-acetylglucosamine)-L-alanyl-gamma-D-glutamyl-L-lysyl-D-alanyl-D-alanine → ADP + Phosphate + H+ + Undecaprenyl-diphospho-N-acetylmuramoyl-(N-acetylglucosamine)-L-alanyl-D-isoglutaminyl-L-lysyl-D-alanyl-D-alanine  (cytosol)
   Genes: AV650_RS03230

Genes: AV650_RS07620, AV650_RS07605, AV650_RS03230, AV650_RS26495